YH_bin_32_pep (JianfengLiu1/Biohydrogen_GEMs_iMeta): Cofactor biosynthesis: Thiamine (B1)
Organism: an organism or community that the file does not name
7 reactions.
The model file names no subsystems; reactions are grouped by the subsystem or pathway that their identifiers have in BiGG, VMH, KEGG or MetaCyc, so a group may be only a fragment of its pathway.

1. Glycine oxidase (ThiO) (GLYCOX1)
   Glycine + O2 → Iminoglycine + Hydrogen peroxide  (cytosol)

2. 1-deoxy-D-xylulose 5-phosphate:thiol sulfurtransferase (ThiG) (DXYTST)
   Thiamine biosynthesis intermediate 5 + 1-deoxy-D-xylulose 5-phosphate + Iminoglycine → 2-[(2R,5Z)-2-Carboxy-4-methylthiazol-5(2H)-ylidene]ethyl phosphate + 2 H2O + H+ + Thiamine biosynthesis intermediate 1  (cytosol)

3. Thiazole tautomerase (TenI) (THZT)
   2-[(2R,5Z)-2-Carboxy-4-methylthiazol-5(2H)-ylidene]ethyl phosphate → 4-Methyl-5-[2-(phosphonooxy)ethyl]-1,3-thiazole-2-carboxylate  (cytosol)

4. Thiamine-phosphate diphoshorylase (TMPPP_1)
   4-Methyl-5-[2-(phosphonooxy)ethyl]-1,3-thiazole-2-carboxylate + 2-Methyl-4-amino-5-hydroxymethylpyrimidine diphosphate + 2 H+ → Thiamin monophosphate + CO2 + Diphosphate  (cytosol)

5. ThiS adenylyltransferase sulfur carrier protein (THISAT)
   Thiamine biosynthesis intermediate 1 + ATP + H+ → Thiamine biosynthesis intermediate 4 + Diphosphate  (cytosol)

6. Thiamine biosynthesis step ThiI (THII)
   Thiamine biosynthesis intermediate 4 + IscS with bound sulfur + NADPH → AMP + Thiamine biosynthesis intermediate 2 + NADP+ + Thiamine biosynthesis intermediate 5  (cytosol)

7. Cysteine desulfurase (CYSDES)
   Thiamine biosynthesis intermediate 2 + L-Cysteine → IscS with bound sulfur + L-Alanine + H+  (cytosol)